Glutamate metabolism in an organism or community that the file does not name
Subsystem of CP012831 (sDiegoMart/coralme), a genome-scale metabolic model of an organism or community that the file does not name. It holds 6 reactions and 7 genes.
The model file names no subsystems; reactions are grouped by the subsystem or pathway that their identifiers have in BiGG, VMH, KEGG or MetaCyc, so a group may be only a fragment of its pathway.

1. Glutamine synthetase (GLNS), EC 6.3.1.2
   ATP + L-Glutamate + Ammonium → ADP + Phosphate + H+ + L-Glutamine  (cytosol)
   Genes: G_PA14_67600 [AO356_09705]

2. Glutaminase (GLUN), EC 1.4.1.13, 1.4.7.1, 3.5.1.2, 3.5.1.38, 4.3.3.6, 6.3.4.2, 6.3.5.2, 6.3.5.4, 6.3.5.5
   H2O + L-Glutamine → L-Glutamate + Ammonium  (cytosol)
   Genes: G_PA14_43320 [AO356_21690]

3. Glutamate Decarboxylase (GLUDC), EC 4.1.1.15, 4.1.1.19
   L-Glutamate + H+ → CO2 + 4-Aminobutanoate  (cytosol)
   Genes: G_PA14_63990 [AO356_08155]

4. Glutamate dehydrogenase  NAD (GLUDxi), EC 1.4.1.2, 1.4.1.3, 1.4.1.4
   L-Glutamate + H2O + Nicotinamide adenine dinucleotide → Ammonium + H+ + Nicotinamide adenine dinucleotide - reduced + 2-Oxoglutarate  (cytosol)
   Genes: G_PA14_24445 [AO356_24705]

5. Glutamate synthase  NADH2 (GLUSx), EC 1.4.1.14, 1.4.1.13
   H+ + Nicotinamide adenine dinucleotide - reduced + 2-Oxoglutarate + L-Glutamine → 2 L-Glutamate + Nicotinamide adenine dinucleotide  (cytosol)
   Genes: G_PA14_05750 [AO356_23090] or (G_PA14_66560 [AO356_09370] and G_PA14_66570 [AO356_09375])

6. Glutamate synthase (NADPH) (GLUSy), EC 1.4.1.13, 1.4.1.14
   H+ + Nicotinamide adenine dinucleotide phosphate - reduced + 2-Oxoglutarate + L-Glutamine → 2 L-Glutamate + Nicotinamide adenine dinucleotide phosphate  (cytosol)
   Genes: G_PA14_05750 [AO356_23090] or (G_PA14_66560 [AO356_09370] and G_PA14_66570 [AO356_09375])